Water-water cycle in an organism or community that the file does not name (part 14 of 206)
Subsystem of Model Exported from COBRA Toolbox (emilpaulitz/PCM), a genome-scale metabolic model of an organism or community that the file does not name. It holds 4779 reactions and 70 genes.

334. photosystem II, EC 1.10.3.9
   2 H2O, water [chloroplast] + 4 H+, proton [chloroplast] + 4 Photon [chloroplast] + 2 Plastoquinone-9 [chloroplast] + 0.00847227 prot_G00024 [chloroplast] + 0.00585607 prot_G00137 [chloroplast] + 0.00852701 prot_G00232 [chloroplast] + 0.0043989 prot_G00284 [chloroplast] + 0.00411388 prot_G00503 [chloroplast] + 0.00354605 prot_G00579 [chloroplast] + 0.00334461 prot_G00816 [chloroplast] + 0.00747528 prot_G01199 [chloroplast] + 0.0106338 prot_G01365 [chloroplast] + 0.0266649 prot_G01698 [chloroplast] + 0.0170967 prot_G01717 [chloroplast] + 0.0118793 prot_G01761 [chloroplast] + 0.0033811 prot_G01765 [chloroplast] + 0.0144323 prot_P56761 [chloroplast] + 0.00342562 prot_P56779 [chloroplast] + 0.00150243 prot_P56781 [chloroplast] + 0.0025454 prot_P56782 [chloroplast] + 0.00239724 prot_P56790 [chloroplast] + 0.00163125 prot_P60129 [chloroplast] + 0.00139477 prot_P61839 [chloroplast] + 0.00161446 prot_P62095 [chloroplast] + 0.00152104 prot_P62100 [chloroplast] + 0.00138054 prot_P62109 [chloroplast] + 0.00172321 prot_P62113 [chloroplast] => O2, oxygen [chloroplast] + 4 H+, proton [thylakoidLumen] + 2 Plastoquinol-9 [chloroplast]
   Genes: ATTanz_1_CG10540 and ATTanz_1_CG11150 and ATTanz_1_CG11360 and ATTanz_1_CG12230 and ATTanz_1_1G15490 and ATTanz_1_1G42390 and ATTanz_1_1G59910 and ATTanz_1_1G70640 and ATTanz_1_2G14190 and ATTanz_1_2G29960 and ATTanz_1_3G30260 and ATTanz_1_4G14150 and ATTanz_1_5G66040 and AtCg00070 and AtCg00080 and AtCg00220 and AtCg00270 and AtCg00300 and AtCg00550 and AtCg00560 and AtCg00570 and AtCg00580 and AtCg00690 and AtCg00700

335. photosystem II, EC 1.10.3.9
   2 H2O, water [chloroplast] + 4 H+, proton [chloroplast] + 4 Photon [chloroplast] + 2 Plastoquinone-9 [chloroplast] + 0.00847227 prot_G00024 [chloroplast] + 0.00585607 prot_G00137 [chloroplast] + 0.00852701 prot_G00232 [chloroplast] + 0.0043989 prot_G00284 [chloroplast] + 0.00411388 prot_G00503 [chloroplast] + 0.00354605 prot_G00579 [chloroplast] + 0.00334461 prot_G00816 [chloroplast] + 0.00721216 prot_G01079 [chloroplast] + 0.0106338 prot_G01365 [chloroplast] + 0.0033811 prot_G01568 [chloroplast] + 0.0266649 prot_G01619 [chloroplast] + 0.0118793 prot_G01761 [chloroplast] + 0.0167511 prot_G01767 [chloroplast] + 0.0144323 prot_P56761 [chloroplast] + 0.00342562 prot_P56779 [chloroplast] + 0.00150243 prot_P56781 [chloroplast] + 0.0025454 prot_P56782 [chloroplast] + 0.00239724 prot_P56790 [chloroplast] + 0.00163125 prot_P60129 [chloroplast] + 0.00139477 prot_P61839 [chloroplast] + 0.00161446 prot_P62095 [chloroplast] + 0.00152104 prot_P62100 [chloroplast] + 0.00138054 prot_P62109 [chloroplast] + 0.00172321 prot_P62113 [chloroplast] => O2, oxygen [chloroplast] + 4 H+, proton [thylakoidLumen] + 2 Plastoquinol-9 [chloroplast]
   Genes: ATTanz_1_CG10500 and ATTanz_1_CG10940 and ATTanz_1_CG11350 and ATTanz_1_CG12230 and ATTanz_1_1G15490 and ATTanz_1_1G42390 and ATTanz_1_1G59910 and ATTanz_1_1G70640 and ATTanz_1_2G14190 and ATTanz_1_2G29960 and ATTanz_1_3G30260 and ATTanz_1_4G28350 and ATTanz_1_5G66040 and AtCg00070 and AtCg00080 and AtCg00220 and AtCg00270 and AtCg00300 and AtCg00550 and AtCg00560 and AtCg00570 and AtCg00580 and AtCg00690 and AtCg00700

336. photosystem II, EC 1.10.3.9
   2 H2O, water [chloroplast] + 4 H+, proton [chloroplast] + 4 Photon [chloroplast] + 2 Plastoquinone-9 [chloroplast] + 0.00847227 prot_G00024 [chloroplast] + 0.00585607 prot_G00137 [chloroplast] + 0.00852701 prot_G00232 [chloroplast] + 0.0043989 prot_G00284 [chloroplast] + 0.00411388 prot_G00503 [chloroplast] + 0.00354605 prot_G00579 [chloroplast] + 0.00334461 prot_G00816 [chloroplast] + 0.00747528 prot_G01199 [chloroplast] + 0.0106338 prot_G01365 [chloroplast] + 0.0170967 prot_G01639 [chloroplast] + 0.0033811 prot_G01684 [chloroplast] + 0.0266649 prot_G01698 [chloroplast] + 0.0118793 prot_G01761 [chloroplast] + 0.0144323 prot_P56761 [chloroplast] + 0.00342562 prot_P56779 [chloroplast] + 0.00150243 prot_P56781 [chloroplast] + 0.0025454 prot_P56782 [chloroplast] + 0.00239724 prot_P56790 [chloroplast] + 0.00163125 prot_P60129 [chloroplast] + 0.00139477 prot_P61839 [chloroplast] + 0.00161446 prot_P62095 [chloroplast] + 0.00152104 prot_P62100 [chloroplast] + 0.00138054 prot_P62109 [chloroplast] + 0.00172321 prot_P62113 [chloroplast] => O2, oxygen [chloroplast] + 4 H+, proton [thylakoidLumen] + 2 Plastoquinol-9 [chloroplast]
   Genes: ATTanz_1_CG10540 and ATTanz_1_CG10930 and ATTanz_1_CG11570 and ATTanz_1_CG12230 and ATTanz_1_1G15490 and ATTanz_1_1G42390 and ATTanz_1_1G59910 and ATTanz_1_1G70640 and ATTanz_1_2G14190 and ATTanz_1_2G29960 and ATTanz_1_3G30260 and ATTanz_1_4G14150 and ATTanz_1_5G66040 and AtCg00070 and AtCg00080 and AtCg00220 and AtCg00270 and AtCg00300 and AtCg00550 and AtCg00560 and AtCg00570 and AtCg00580 and AtCg00690 and AtCg00700

337. photosystem II, EC 1.10.3.9
   2 H2O, water [chloroplast] + 4 H+, proton [chloroplast] + 4 Photon [chloroplast] + 2 Plastoquinone-9 [chloroplast] + 0.00847227 prot_G00024 [chloroplast] + 0.00585607 prot_G00137 [chloroplast] + 0.00852701 prot_G00232 [chloroplast] + 0.0043989 prot_G00284 [chloroplast] + 0.00411388 prot_G00503 [chloroplast] + 0.00354605 prot_G00579 [chloroplast] + 0.00334461 prot_G00816 [chloroplast] + 0.00747528 prot_G01199 [chloroplast] + 0.0106338 prot_G01365 [chloroplast] + 0.0033811 prot_G01664 [chloroplast] + 0.0118793 prot_G01761 [chloroplast] + 0.0167511 prot_G01767 [chloroplast] + 0.014829 prot_G01779 [chloroplast] + 0.0144323 prot_P56761 [chloroplast] + 0.00342562 prot_P56779 [chloroplast] + 0.00150243 prot_P56781 [chloroplast] + 0.0025454 prot_P56782 [chloroplast] + 0.00239724 prot_P56790 [chloroplast] + 0.00163125 prot_P60129 [chloroplast] + 0.00139477 prot_P61839 [chloroplast] + 0.00161446 prot_P62095 [chloroplast] + 0.00152104 prot_P62100 [chloroplast] + 0.00138054 prot_P62109 [chloroplast] + 0.00172321 prot_P62113 [chloroplast] => O2, oxygen [chloroplast] + 4 H+, proton [thylakoidLumen] + 2 Plastoquinol-9 [chloroplast]
   Genes: ATTanz_1_CG10430 and ATTanz_1_CG11260 and ATTanz_1_CG11350 and ATTanz_1_CG12230 and ATTanz_1_1G15490 and ATTanz_1_1G42390 and ATTanz_1_1G59910 and ATTanz_1_1G70640 and ATTanz_1_2G14190 and ATTanz_1_2G29960 and ATTanz_1_3G30260 and ATTanz_1_4G14150 and ATTanz_1_5G66040 and AtCg00070 and AtCg00080 and AtCg00220 and AtCg00270 and AtCg00300 and AtCg00550 and AtCg00560 and AtCg00570 and AtCg00580 and AtCg00690 and AtCg00700

338. photosystem II, EC 1.10.3.9
   2 H2O, water [chloroplast] + 4 H+, proton [chloroplast] + 4 Photon [chloroplast] + 2 Plastoquinone-9 [chloroplast] + 0.00847227 prot_G00024 [chloroplast] + 0.00585607 prot_G00137 [chloroplast] + 0.00852701 prot_G00232 [chloroplast] + 0.0043989 prot_G00284 [chloroplast] + 0.00411388 prot_G00503 [chloroplast] + 0.00354605 prot_G00579 [chloroplast] + 0.00334461 prot_G00816 [chloroplast] + 0.00747528 prot_G01199 [chloroplast] + 0.0106338 prot_G01365 [chloroplast] + 0.0170967 prot_G01673 [chloroplast] + 0.0118793 prot_G01761 [chloroplast] + 0.0033811 prot_G01765 [chloroplast] + 0.014829 prot_G01779 [chloroplast] + 0.0144323 prot_P56761 [chloroplast] + 0.00342562 prot_P56779 [chloroplast] + 0.00150243 prot_P56781 [chloroplast] + 0.0025454 prot_P56782 [chloroplast] + 0.00239724 prot_P56790 [chloroplast] + 0.00163125 prot_P60129 [chloroplast] + 0.00139477 prot_P61839 [chloroplast] + 0.00161446 prot_P62095 [chloroplast] + 0.00152104 prot_P62100 [chloroplast] + 0.00138054 prot_P62109 [chloroplast] + 0.00172321 prot_P62113 [chloroplast] => O2, oxygen [chloroplast] + 4 H+, proton [thylakoidLumen] + 2 Plastoquinol-9 [chloroplast]
   Genes: ATTanz_1_CG10430 and ATTanz_1_CG11250 and ATTanz_1_CG11360 and ATTanz_1_CG12230 and ATTanz_1_1G15490 and ATTanz_1_1G42390 and ATTanz_1_1G59910 and ATTanz_1_1G70640 and ATTanz_1_2G14190 and ATTanz_1_2G29960 and ATTanz_1_3G30260 and ATTanz_1_4G14150 and ATTanz_1_5G66040 and AtCg00070 and AtCg00080 and AtCg00220 and AtCg00270 and AtCg00300 and AtCg00550 and AtCg00560 and AtCg00570 and AtCg00580 and AtCg00690 and AtCg00700

339. photosystem II, EC 1.10.3.9
   2 H2O, water [chloroplast] + 4 H+, proton [chloroplast] + 4 Photon [chloroplast] + 2 Plastoquinone-9 [chloroplast] + 0.00847227 prot_G00024 [chloroplast] + 0.00585607 prot_G00137 [chloroplast] + 0.00852701 prot_G00232 [chloroplast] + 0.0043989 prot_G00284 [chloroplast] + 0.00411388 prot_G00503 [chloroplast] + 0.00354605 prot_G00579 [chloroplast] + 0.00334461 prot_G00816 [chloroplast] + 0.00747528 prot_G01199 [chloroplast] + 0.0106338 prot_G01365 [chloroplast] + 0.0170967 prot_G01731 [chloroplast] + 0.0033811 prot_G01740 [chloroplast] + 0.0118793 prot_G01761 [chloroplast] + 0.014829 prot_G01779 [chloroplast] + 0.0144323 prot_P56761 [chloroplast] + 0.00342562 prot_P56779 [chloroplast] + 0.00150243 prot_P56781 [chloroplast] + 0.0025454 prot_P56782 [chloroplast] + 0.00239724 prot_P56790 [chloroplast] + 0.00163125 prot_P60129 [chloroplast] + 0.00139477 prot_P61839 [chloroplast] + 0.00161446 prot_P62095 [chloroplast] + 0.00152104 prot_P62100 [chloroplast] + 0.00138054 prot_P62109 [chloroplast] + 0.00172321 prot_P62113 [chloroplast] => O2, oxygen [chloroplast] + 4 H+, proton [thylakoidLumen] + 2 Plastoquinol-9 [chloroplast]
   Genes: ATTanz_1_CG10430 and ATTanz_1_CG11160 and ATTanz_1_CG11450 and ATTanz_1_CG12230 and ATTanz_1_1G15490 and ATTanz_1_1G42390 and ATTanz_1_1G59910 and ATTanz_1_1G70640 and ATTanz_1_2G14190 and ATTanz_1_2G29960 and ATTanz_1_3G30260 and ATTanz_1_4G14150 and ATTanz_1_5G66040 and AtCg00070 and AtCg00080 and AtCg00220 and AtCg00270 and AtCg00300 and AtCg00550 and AtCg00560 and AtCg00570 and AtCg00580 and AtCg00690 and AtCg00700

340. photosystem II, EC 1.10.3.9
   2 H2O, water [chloroplast] + 4 H+, proton [chloroplast] + 4 Photon [chloroplast] + 2 Plastoquinone-9 [chloroplast] + 0.00847227 prot_G00024 [chloroplast] + 0.00585607 prot_G00137 [chloroplast] + 0.00852701 prot_G00232 [chloroplast] + 0.0043989 prot_G00284 [chloroplast] + 0.00411388 prot_G00503 [chloroplast] + 0.00354605 prot_G00579 [chloroplast] + 0.00334461 prot_G00816 [chloroplast] + 0.00747528 prot_G01199 [chloroplast] + 0.0106338 prot_G01365 [chloroplast] + 0.0170967 prot_G01717 [chloroplast] + 0.0033811 prot_G01722 [chloroplast] + 0.0118793 prot_G01761 [chloroplast] + 0.014829 prot_G01779 [chloroplast] + 0.0144323 prot_P56761 [chloroplast] + 0.00342562 prot_P56779 [chloroplast] + 0.00150243 prot_P56781 [chloroplast] + 0.0025454 prot_P56782 [chloroplast] + 0.00239724 prot_P56790 [chloroplast] + 0.00163125 prot_P60129 [chloroplast] + 0.00139477 prot_P61839 [chloroplast] + 0.00161446 prot_P62095 [chloroplast] + 0.00152104 prot_P62100 [chloroplast] + 0.00138054 prot_P62109 [chloroplast] + 0.00172321 prot_P62113 [chloroplast] => O2, oxygen [chloroplast] + 4 H+, proton [thylakoidLumen] + 2 Plastoquinol-9 [chloroplast]
   Genes: ATTanz_1_CG10430 and ATTanz_1_CG11150 and ATTanz_1_CG11460 and ATTanz_1_CG12230 and ATTanz_1_1G15490 and ATTanz_1_1G42390 and ATTanz_1_1G59910 and ATTanz_1_1G70640 and ATTanz_1_2G14190 and ATTanz_1_2G29960 and ATTanz_1_3G30260 and ATTanz_1_4G14150 and ATTanz_1_5G66040 and AtCg00070 and AtCg00080 and AtCg00220 and AtCg00270 and AtCg00300 and AtCg00550 and AtCg00560 and AtCg00570 and AtCg00580 and AtCg00690 and AtCg00700

341. photosystem II, EC 1.10.3.9
   2 H2O, water [chloroplast] + 4 H+, proton [chloroplast] + 4 Photon [chloroplast] + 2 Plastoquinone-9 [chloroplast] + 0.00847227 prot_G00024 [chloroplast] + 0.00585607 prot_G00137 [chloroplast] + 0.00852701 prot_G00232 [chloroplast] + 0.0043989 prot_G00284 [chloroplast] + 0.00411388 prot_G00503 [chloroplast] + 0.00354605 prot_G00579 [chloroplast] + 0.00334461 prot_G00816 [chloroplast] + 0.00747528 prot_G01199 [chloroplast] + 0.0106338 prot_G01365 [chloroplast] + 0.0033811 prot_G01636 [chloroplast] + 0.0266649 prot_G01698 [chloroplast] + 0.0170967 prot_G01731 [chloroplast] + 0.0118793 prot_G01761 [chloroplast] + 0.0144323 prot_P56761 [chloroplast] + 0.00342562 prot_P56779 [chloroplast] + 0.00150243 prot_P56781 [chloroplast] + 0.0025454 prot_P56782 [chloroplast] + 0.00239724 prot_P56790 [chloroplast] + 0.00163125 prot_P60129 [chloroplast] + 0.00139477 prot_P61839 [chloroplast] + 0.00161446 prot_P62095 [chloroplast] + 0.00152104 prot_P62100 [chloroplast] + 0.00138054 prot_P62109 [chloroplast] + 0.00172321 prot_P62113 [chloroplast] => O2, oxygen [chloroplast] + 4 H+, proton [thylakoidLumen] + 2 Plastoquinol-9 [chloroplast]
   Genes: ATTanz_1_CG10540 and ATTanz_1_CG11040 and ATTanz_1_CG11450 and ATTanz_1_CG12230 and ATTanz_1_1G15490 and ATTanz_1_1G42390 and ATTanz_1_1G59910 and ATTanz_1_1G70640 and ATTanz_1_2G14190 and ATTanz_1_2G29960 and ATTanz_1_3G30260 and ATTanz_1_4G14150 and ATTanz_1_5G66040 and AtCg00070 and AtCg00080 and AtCg00220 and AtCg00270 and AtCg00300 and AtCg00550 and AtCg00560 and AtCg00570 and AtCg00580 and AtCg00690 and AtCg00700

342. photosystem II, EC 1.10.3.9
   2 H2O, water [chloroplast] + 4 H+, proton [chloroplast] + 4 Photon [chloroplast] + 2 Plastoquinone-9 [chloroplast] + 0.00847227 prot_G00024 [chloroplast] + 0.00585607 prot_G00137 [chloroplast] + 0.00852701 prot_G00232 [chloroplast] + 0.0043989 prot_G00284 [chloroplast] + 0.00411388 prot_G00503 [chloroplast] + 0.00354605 prot_G00579 [chloroplast] + 0.00334461 prot_G00816 [chloroplast] + 0.00747528 prot_G01199 [chloroplast] + 0.0106338 prot_G01365 [chloroplast] + 0.0170967 prot_G01601 [chloroplast] + 0.0266649 prot_G01698 [chloroplast] + 0.0033811 prot_G01722 [chloroplast] + 0.0118793 prot_G01761 [chloroplast] + 0.0144323 prot_P56761 [chloroplast] + 0.00342562 prot_P56779 [chloroplast] + 0.00150243 prot_P56781 [chloroplast] + 0.0025454 prot_P56782 [chloroplast] + 0.00239724 prot_P56790 [chloroplast] + 0.00163125 prot_P60129 [chloroplast] + 0.00139477 prot_P61839 [chloroplast] + 0.00161446 prot_P62095 [chloroplast] + 0.00152104 prot_P62100 [chloroplast] + 0.00138054 prot_P62109 [chloroplast] + 0.00172321 prot_P62113 [chloroplast] => O2, oxygen [chloroplast] + 4 H+, proton [thylakoidLumen] + 2 Plastoquinol-9 [chloroplast]
   Genes: ATTanz_1_CG10540 and ATTanz_1_CG11030 and ATTanz_1_CG11460 and ATTanz_1_CG12230 and ATTanz_1_1G15490 and ATTanz_1_1G42390 and ATTanz_1_1G59910 and ATTanz_1_1G70640 and ATTanz_1_2G14190 and ATTanz_1_2G29960 and ATTanz_1_3G30260 and ATTanz_1_4G14150 and ATTanz_1_5G66040 and AtCg00070 and AtCg00080 and AtCg00220 and AtCg00270 and AtCg00300 and AtCg00550 and AtCg00560 and AtCg00570 and AtCg00580 and AtCg00690 and AtCg00700

343. photosystem II, EC 1.10.3.9
   2 H2O, water [chloroplast] + 4 H+, proton [chloroplast] + 4 Photon [chloroplast] + 2 Plastoquinone-9 [chloroplast] + 0.00847227 prot_G00024 [chloroplast] + 0.00585607 prot_G00137 [chloroplast] + 0.00852701 prot_G00232 [chloroplast] + 0.0043989 prot_G00284 [chloroplast] + 0.00411388 prot_G00503 [chloroplast] + 0.00354605 prot_G00579 [chloroplast] + 0.00334461 prot_G00816 [chloroplast] + 0.00747528 prot_G01199 [chloroplast] + 0.0106338 prot_G01365 [chloroplast] + 0.0170967 prot_G01601 [chloroplast] + 0.0033811 prot_G01684 [chloroplast] + 0.0118793 prot_G01761 [chloroplast] + 0.014829 prot_G01779 [chloroplast] + 0.0144323 prot_P56761 [chloroplast] + 0.00342562 prot_P56779 [chloroplast] + 0.00150243 prot_P56781 [chloroplast] + 0.0025454 prot_P56782 [chloroplast] + 0.00239724 prot_P56790 [chloroplast] + 0.00163125 prot_P60129 [chloroplast] + 0.00139477 prot_P61839 [chloroplast] + 0.00161446 prot_P62095 [chloroplast] + 0.00152104 prot_P62100 [chloroplast] + 0.00138054 prot_P62109 [chloroplast] + 0.00172321 prot_P62113 [chloroplast] => O2, oxygen [chloroplast] + 4 H+, proton [thylakoidLumen] + 2 Plastoquinol-9 [chloroplast]
   Genes: ATTanz_1_CG10430 and ATTanz_1_CG11030 and ATTanz_1_CG11570 and ATTanz_1_CG12230 and ATTanz_1_1G15490 and ATTanz_1_1G42390 and ATTanz_1_1G59910 and ATTanz_1_1G70640 and ATTanz_1_2G14190 and ATTanz_1_2G29960 and ATTanz_1_3G30260 and ATTanz_1_4G14150 and ATTanz_1_5G66040 and AtCg00070 and AtCg00080 and AtCg00220 and AtCg00270 and AtCg00300 and AtCg00550 and AtCg00560 and AtCg00570 and AtCg00580 and AtCg00690 and AtCg00700

344. photosystem II, EC 1.10.3.9
   2 H2O, water [chloroplast] + 4 H+, proton [chloroplast] + 4 Photon [chloroplast] + 2 Plastoquinone-9 [chloroplast] + 0.00847227 prot_G00024 [chloroplast] + 0.00585607 prot_G00137 [chloroplast] + 0.00852701 prot_G00232 [chloroplast] + 0.0043989 prot_G00284 [chloroplast] + 0.00411388 prot_G00503 [chloroplast] + 0.00354605 prot_G00579 [chloroplast] + 0.00334461 prot_G00816 [chloroplast] + 0.00747528 prot_G01199 [chloroplast] + 0.0106338 prot_G01365 [chloroplast] + 0.0266649 prot_G01619 [chloroplast] + 0.0033811 prot_G01664 [chloroplast] + 0.0170967 prot_G01673 [chloroplast] + 0.0118793 prot_G01761 [chloroplast] + 0.0144323 prot_P56761 [chloroplast] + 0.00342562 prot_P56779 [chloroplast] + 0.00150243 prot_P56781 [chloroplast] + 0.0025454 prot_P56782 [chloroplast] + 0.00239724 prot_P56790 [chloroplast] + 0.00163125 prot_P60129 [chloroplast] + 0.00139477 prot_P61839 [chloroplast] + 0.00161446 prot_P62095 [chloroplast] + 0.00152104 prot_P62100 [chloroplast] + 0.00138054 prot_P62109 [chloroplast] + 0.00172321 prot_P62113 [chloroplast] => O2, oxygen [chloroplast] + 4 H+, proton [thylakoidLumen] + 2 Plastoquinol-9 [chloroplast]
   Genes: ATTanz_1_CG10500 and ATTanz_1_CG11250 and ATTanz_1_CG11260 and ATTanz_1_CG12230 and ATTanz_1_1G15490 and ATTanz_1_1G42390 and ATTanz_1_1G59910 and ATTanz_1_1G70640 and ATTanz_1_2G14190 and ATTanz_1_2G29960 and ATTanz_1_3G30260 and ATTanz_1_4G14150 and ATTanz_1_5G66040 and AtCg00070 and AtCg00080 and AtCg00220 and AtCg00270 and AtCg00300 and AtCg00550 and AtCg00560 and AtCg00570 and AtCg00580 and AtCg00690 and AtCg00700

345. photosystem II, EC 1.10.3.9
   2 H2O, water [chloroplast] + 4 H+, proton [chloroplast] + 4 Photon [chloroplast] + 2 Plastoquinone-9 [chloroplast] + 0.00847227 prot_G00024 [chloroplast] + 0.00585607 prot_G00137 [chloroplast] + 0.00852701 prot_G00232 [chloroplast] + 0.0043989 prot_G00284 [chloroplast] + 0.00411388 prot_G00503 [chloroplast] + 0.00354605 prot_G00579 [chloroplast] + 0.00334461 prot_G00816 [chloroplast] + 0.00747528 prot_G01199 [chloroplast] + 0.0106338 prot_G01365 [chloroplast] + 0.0266649 prot_G01619 [chloroplast] + 0.0033811 prot_G01740 [chloroplast] + 0.0118793 prot_G01761 [chloroplast] + 0.0167511 prot_G01767 [chloroplast] + 0.0144323 prot_P56761 [chloroplast] + 0.00342562 prot_P56779 [chloroplast] + 0.00150243 prot_P56781 [chloroplast] + 0.0025454 prot_P56782 [chloroplast] + 0.00239724 prot_P56790 [chloroplast] + 0.00163125 prot_P60129 [chloroplast] + 0.00139477 prot_P61839 [chloroplast] + 0.00161446 prot_P62095 [chloroplast] + 0.00152104 prot_P62100 [chloroplast] + 0.00138054 prot_P62109 [chloroplast] + 0.00172321 prot_P62113 [chloroplast] => O2, oxygen [chloroplast] + 4 H+, proton [thylakoidLumen] + 2 Plastoquinol-9 [chloroplast]
   Genes: ATTanz_1_CG10500 and ATTanz_1_CG11160 and ATTanz_1_CG11350 and ATTanz_1_CG12230 and ATTanz_1_1G15490 and ATTanz_1_1G42390 and ATTanz_1_1G59910 and ATTanz_1_1G70640 and ATTanz_1_2G14190 and ATTanz_1_2G29960 and ATTanz_1_3G30260 and ATTanz_1_4G14150 and ATTanz_1_5G66040 and AtCg00070 and AtCg00080 and AtCg00220 and AtCg00270 and AtCg00300 and AtCg00550 and AtCg00560 and AtCg00570 and AtCg00580 and AtCg00690 and AtCg00700

346. photosystem II, EC 1.10.3.9
   2 H2O, water [chloroplast] + 4 H+, proton [chloroplast] + 4 Photon [chloroplast] + 2 Plastoquinone-9 [chloroplast] + 0.00847227 prot_G00024 [chloroplast] + 0.00585607 prot_G00137 [chloroplast] + 0.00852701 prot_G00232 [chloroplast] + 0.0043989 prot_G00284 [chloroplast] + 0.00411388 prot_G00503 [chloroplast] + 0.00354605 prot_G00579 [chloroplast] + 0.00334461 prot_G00816 [chloroplast] + 0.00721216 prot_G01079 [chloroplast] + 0.0106338 prot_G01365 [chloroplast] + 0.0266649 prot_G01619 [chloroplast] + 0.0170967 prot_G01639 [chloroplast] + 0.0118793 prot_G01761 [chloroplast] + 0.0033811 prot_G01765 [chloroplast] + 0.0144323 prot_P56761 [chloroplast] + 0.00342562 prot_P56779 [chloroplast] + 0.00150243 prot_P56781 [chloroplast] + 0.0025454 prot_P56782 [chloroplast] + 0.00239724 prot_P56790 [chloroplast] + 0.00163125 prot_P60129 [chloroplast] + 0.00139477 prot_P61839 [chloroplast] + 0.00161446 prot_P62095 [chloroplast] + 0.00152104 prot_P62100 [chloroplast] + 0.00138054 prot_P62109 [chloroplast] + 0.00172321 prot_P62113 [chloroplast] => O2, oxygen [chloroplast] + 4 H+, proton [thylakoidLumen] + 2 Plastoquinol-9 [chloroplast]
   Genes: ATTanz_1_CG10500 and ATTanz_1_CG10930 and ATTanz_1_CG11360 and ATTanz_1_CG12230 and ATTanz_1_1G15490 and ATTanz_1_1G42390 and ATTanz_1_1G59910 and ATTanz_1_1G70640 and ATTanz_1_2G14190 and ATTanz_1_2G29960 and ATTanz_1_3G30260 and ATTanz_1_4G28350 and ATTanz_1_5G66040 and AtCg00070 and AtCg00080 and AtCg00220 and AtCg00270 and AtCg00300 and AtCg00550 and AtCg00560 and AtCg00570 and AtCg00580 and AtCg00690 and AtCg00700

347. photosystem II, EC 1.10.3.9
   2 H2O, water [chloroplast] + 4 H+, proton [chloroplast] + 4 Photon [chloroplast] + 2 Plastoquinone-9 [chloroplast] + 0.00847227 prot_G00024 [chloroplast] + 0.00585607 prot_G00137 [chloroplast] + 0.00852701 prot_G00232 [chloroplast] + 0.0043989 prot_G00284 [chloroplast] + 0.00411388 prot_G00503 [chloroplast] + 0.00354605 prot_G00579 [chloroplast] + 0.00334461 prot_G00816 [chloroplast] + 0.00747528 prot_G01199 [chloroplast] + 0.0106338 prot_G01365 [chloroplast] + 0.0266649 prot_G01619 [chloroplast] + 0.0170967 prot_G01717 [chloroplast] + 0.0118793 prot_G01761 [chloroplast] + 0.0033811 prot_G01765 [chloroplast] + 0.0144323 prot_P56761 [chloroplast] + 0.00342562 prot_P56779 [chloroplast] + 0.00150243 prot_P56781 [chloroplast] + 0.0025454 prot_P56782 [chloroplast] + 0.00239724 prot_P56790 [chloroplast] + 0.00163125 prot_P60129 [chloroplast] + 0.00139477 prot_P61839 [chloroplast] + 0.00161446 prot_P62095 [chloroplast] + 0.00152104 prot_P62100 [chloroplast] + 0.00138054 prot_P62109 [chloroplast] + 0.00172321 prot_P62113 [chloroplast] => O2, oxygen [chloroplast] + 4 H+, proton [thylakoidLumen] + 2 Plastoquinol-9 [chloroplast]
   Genes: ATTanz_1_CG10500 and ATTanz_1_CG11150 and ATTanz_1_CG11360 and ATTanz_1_CG12230 and ATTanz_1_1G15490 and ATTanz_1_1G42390 and ATTanz_1_1G59910 and ATTanz_1_1G70640 and ATTanz_1_2G14190 and ATTanz_1_2G29960 and ATTanz_1_3G30260 and ATTanz_1_4G14150 and ATTanz_1_5G66040 and AtCg00070 and AtCg00080 and AtCg00220 and AtCg00270 and AtCg00300 and AtCg00550 and AtCg00560 and AtCg00570 and AtCg00580 and AtCg00690 and AtCg00700

348. photosystem II, EC 1.10.3.9
   2 H2O, water [chloroplast] + 4 H+, proton [chloroplast] + 4 Photon [chloroplast] + 2 Plastoquinone-9 [chloroplast] + 0.00847227 prot_G00024 [chloroplast] + 0.00585607 prot_G00137 [chloroplast] + 0.00852701 prot_G00232 [chloroplast] + 0.0043989 prot_G00284 [chloroplast] + 0.00411388 prot_G00503 [chloroplast] + 0.00354605 prot_G00579 [chloroplast] + 0.00334461 prot_G00816 [chloroplast] + 0.00747528 prot_G01199 [chloroplast] + 0.0106338 prot_G01365 [chloroplast] + 0.0170967 prot_G01673 [chloroplast] + 0.0266649 prot_G01696 [chloroplast] + 0.0033811 prot_G01740 [chloroplast] + 0.0118793 prot_G01761 [chloroplast] + 0.0144323 prot_P56761 [chloroplast] + 0.00342562 prot_P56779 [chloroplast] + 0.00150243 prot_P56781 [chloroplast] + 0.0025454 prot_P56782 [chloroplast] + 0.00239724 prot_P56790 [chloroplast] + 0.00163125 prot_P60129 [chloroplast] + 0.00139477 prot_P61839 [chloroplast] + 0.00161446 prot_P62095 [chloroplast] + 0.00152104 prot_P62100 [chloroplast] + 0.00138054 prot_P62109 [chloroplast] + 0.00172321 prot_P62113 [chloroplast] => O2, oxygen [chloroplast] + 4 H+, proton [thylakoidLumen] + 2 Plastoquinol-9 [chloroplast]
   Genes: ATTanz_1_CG10590 and ATTanz_1_CG11160 and ATTanz_1_CG11250 and ATTanz_1_CG12230 and ATTanz_1_1G15490 and ATTanz_1_1G42390 and ATTanz_1_1G59910 and ATTanz_1_1G70640 and ATTanz_1_2G14190 and ATTanz_1_2G29960 and ATTanz_1_3G30260 and ATTanz_1_4G14150 and ATTanz_1_5G66040 and AtCg00070 and AtCg00080 and AtCg00220 and AtCg00270 and AtCg00300 and AtCg00550 and AtCg00560 and AtCg00570 and AtCg00580 and AtCg00690 and AtCg00700

349. photosystem II, EC 1.10.3.9
   2 H2O, water [chloroplast] + 4 H+, proton [chloroplast] + 4 Photon [chloroplast] + 2 Plastoquinone-9 [chloroplast] + 0.00847227 prot_G00024 [chloroplast] + 0.00585607 prot_G00137 [chloroplast] + 0.00852701 prot_G00232 [chloroplast] + 0.0043989 prot_G00284 [chloroplast] + 0.00411388 prot_G00503 [chloroplast] + 0.00354605 prot_G00579 [chloroplast] + 0.00334461 prot_G00816 [chloroplast] + 0.00747528 prot_G01199 [chloroplast] + 0.0106338 prot_G01365 [chloroplast] + 0.0033811 prot_G01664 [chloroplast] + 0.0266649 prot_G01696 [chloroplast] + 0.0170967 prot_G01717 [chloroplast] + 0.0118793 prot_G01761 [chloroplast] + 0.0144323 prot_P56761 [chloroplast] + 0.00342562 prot_P56779 [chloroplast] + 0.00150243 prot_P56781 [chloroplast] + 0.0025454 prot_P56782 [chloroplast] + 0.00239724 prot_P56790 [chloroplast] + 0.00163125 prot_P60129 [chloroplast] + 0.00139477 prot_P61839 [chloroplast] + 0.00161446 prot_P62095 [chloroplast] + 0.00152104 prot_P62100 [chloroplast] + 0.00138054 prot_P62109 [chloroplast] + 0.00172321 prot_P62113 [chloroplast] => O2, oxygen [chloroplast] + 4 H+, proton [thylakoidLumen] + 2 Plastoquinol-9 [chloroplast]
   Genes: ATTanz_1_CG10590 and ATTanz_1_CG11150 and ATTanz_1_CG11260 and ATTanz_1_CG12230 and ATTanz_1_1G15490 and ATTanz_1_1G42390 and ATTanz_1_1G59910 and ATTanz_1_1G70640 and ATTanz_1_2G14190 and ATTanz_1_2G29960 and ATTanz_1_3G30260 and ATTanz_1_4G14150 and ATTanz_1_5G66040 and AtCg00070 and AtCg00080 and AtCg00220 and AtCg00270 and AtCg00300 and AtCg00550 and AtCg00560 and AtCg00570 and AtCg00580 and AtCg00690 and AtCg00700

350. photosystem II, EC 1.10.3.9
   2 H2O, water [chloroplast] + 4 H+, proton [chloroplast] + 4 Photon [chloroplast] + 2 Plastoquinone-9 [chloroplast] + 0.00847227 prot_G00024 [chloroplast] + 0.00585607 prot_G00137 [chloroplast] + 0.00852701 prot_G00232 [chloroplast] + 0.0043989 prot_G00284 [chloroplast] + 0.00411388 prot_G00503 [chloroplast] + 0.00354605 prot_G00579 [chloroplast] + 0.00334461 prot_G00816 [chloroplast] + 0.00747528 prot_G01199 [chloroplast] + 0.0106338 prot_G01365 [chloroplast] + 0.0266649 prot_G01619 [chloroplast] + 0.0170967 prot_G01639 [chloroplast] + 0.0033811 prot_G01684 [chloroplast] + 0.0118793 prot_G01761 [chloroplast] + 0.0144323 prot_P56761 [chloroplast] + 0.00342562 prot_P56779 [chloroplast] + 0.00150243 prot_P56781 [chloroplast] + 0.0025454 prot_P56782 [chloroplast] + 0.00239724 prot_P56790 [chloroplast] + 0.00163125 prot_P60129 [chloroplast] + 0.00139477 prot_P61839 [chloroplast] + 0.00161446 prot_P62095 [chloroplast] + 0.00152104 prot_P62100 [chloroplast] + 0.00138054 prot_P62109 [chloroplast] + 0.00172321 prot_P62113 [chloroplast] => O2, oxygen [chloroplast] + 4 H+, proton [thylakoidLumen] + 2 Plastoquinol-9 [chloroplast]
   Genes: ATTanz_1_CG10500 and ATTanz_1_CG10930 and ATTanz_1_CG11570 and ATTanz_1_CG12230 and ATTanz_1_1G15490 and ATTanz_1_1G42390 and ATTanz_1_1G59910 and ATTanz_1_1G70640 and ATTanz_1_2G14190 and ATTanz_1_2G29960 and ATTanz_1_3G30260 and ATTanz_1_4G14150 and ATTanz_1_5G66040 and AtCg00070 and AtCg00080 and AtCg00220 and AtCg00270 and AtCg00300 and AtCg00550 and AtCg00560 and AtCg00570 and AtCg00580 and AtCg00690 and AtCg00700

351. photosystem II, EC 1.10.3.9
   2 H2O, water [chloroplast] + 4 H+, proton [chloroplast] + 4 Photon [chloroplast] + 2 Plastoquinone-9 [chloroplast] + 0.00847227 prot_G00024 [chloroplast] + 0.00585607 prot_G00137 [chloroplast] + 0.00852701 prot_G00232 [chloroplast] + 0.0043989 prot_G00284 [chloroplast] + 0.00411388 prot_G00503 [chloroplast] + 0.00354605 prot_G00579 [chloroplast] + 0.00334461 prot_G00816 [chloroplast] + 0.00747528 prot_G01199 [chloroplast] + 0.0106338 prot_G01365 [chloroplast] + 0.0266649 prot_G01619 [chloroplast] + 0.0033811 prot_G01636 [chloroplast] + 0.0170967 prot_G01731 [chloroplast] + 0.0118793 prot_G01761 [chloroplast] + 0.0144323 prot_P56761 [chloroplast] + 0.00342562 prot_P56779 [chloroplast] + 0.00150243 prot_P56781 [chloroplast] + 0.0025454 prot_P56782 [chloroplast] + 0.00239724 prot_P56790 [chloroplast] + 0.00163125 prot_P60129 [chloroplast] + 0.00139477 prot_P61839 [chloroplast] + 0.00161446 prot_P62095 [chloroplast] + 0.00152104 prot_P62100 [chloroplast] + 0.00138054 prot_P62109 [chloroplast] + 0.00172321 prot_P62113 [chloroplast] => O2, oxygen [chloroplast] + 4 H+, proton [thylakoidLumen] + 2 Plastoquinol-9 [chloroplast]
   Genes: ATTanz_1_CG10500 and ATTanz_1_CG11040 and ATTanz_1_CG11450 and ATTanz_1_CG12230 and ATTanz_1_1G15490 and ATTanz_1_1G42390 and ATTanz_1_1G59910 and ATTanz_1_1G70640 and ATTanz_1_2G14190 and ATTanz_1_2G29960 and ATTanz_1_3G30260 and ATTanz_1_4G14150 and ATTanz_1_5G66040 and AtCg00070 and AtCg00080 and AtCg00220 and AtCg00270 and AtCg00300 and AtCg00550 and AtCg00560 and AtCg00570 and AtCg00580 and AtCg00690 and AtCg00700

352. photosystem II, EC 1.10.3.9
   2 H2O, water [chloroplast] + 4 H+, proton [chloroplast] + 4 Photon [chloroplast] + 2 Plastoquinone-9 [chloroplast] + 0.00847227 prot_G00024 [chloroplast] + 0.00585607 prot_G00137 [chloroplast] + 0.00852701 prot_G00232 [chloroplast] + 0.0043989 prot_G00284 [chloroplast] + 0.00411388 prot_G00503 [chloroplast] + 0.00354605 prot_G00579 [chloroplast] + 0.00334461 prot_G00816 [chloroplast] + 0.00747528 prot_G01199 [chloroplast] + 0.0106338 prot_G01365 [chloroplast] + 0.0170967 prot_G01601 [chloroplast] + 0.0266649 prot_G01619 [chloroplast] + 0.0033811 prot_G01722 [chloroplast] + 0.0118793 prot_G01761 [chloroplast] + 0.0144323 prot_P56761 [chloroplast] + 0.00342562 prot_P56779 [chloroplast] + 0.00150243 prot_P56781 [chloroplast] + 0.0025454 prot_P56782 [chloroplast] + 0.00239724 prot_P56790 [chloroplast] + 0.00163125 prot_P60129 [chloroplast] + 0.00139477 prot_P61839 [chloroplast] + 0.00161446 prot_P62095 [chloroplast] + 0.00152104 prot_P62100 [chloroplast] + 0.00138054 prot_P62109 [chloroplast] + 0.00172321 prot_P62113 [chloroplast] => O2, oxygen [chloroplast] + 4 H+, proton [thylakoidLumen] + 2 Plastoquinol-9 [chloroplast]
   Genes: ATTanz_1_CG10500 and ATTanz_1_CG11030 and ATTanz_1_CG11460 and ATTanz_1_CG12230 and ATTanz_1_1G15490 and ATTanz_1_1G42390 and ATTanz_1_1G59910 and ATTanz_1_1G70640 and ATTanz_1_2G14190 and ATTanz_1_2G29960 and ATTanz_1_3G30260 and ATTanz_1_4G14150 and ATTanz_1_5G66040 and AtCg00070 and AtCg00080 and AtCg00220 and AtCg00270 and AtCg00300 and AtCg00550 and AtCg00560 and AtCg00570 and AtCg00580 and AtCg00690 and AtCg00700

353. photosystem II, EC 1.10.3.9
   2 H2O, water [chloroplast] + 4 H+, proton [chloroplast] + 4 Photon [chloroplast] + 2 Plastoquinone-9 [chloroplast] + 0.00847227 prot_G00024 [chloroplast] + 0.00585607 prot_G00137 [chloroplast] + 0.00852701 prot_G00232 [chloroplast] + 0.0043989 prot_G00284 [chloroplast] + 0.00411388 prot_G00503 [chloroplast] + 0.00354605 prot_G00579 [chloroplast] + 0.00334461 prot_G00816 [chloroplast] + 0.00747528 prot_G01199 [chloroplast] + 0.0106338 prot_G01365 [chloroplast] + 0.0033811 prot_G01636 [chloroplast] + 0.0266649 prot_G01696 [chloroplast] + 0.0118793 prot_G01761 [chloroplast] + 0.0167511 prot_G01767 [chloroplast] + 0.0144323 prot_P56761 [chloroplast] + 0.00342562 prot_P56779 [chloroplast] + 0.00150243 prot_P56781 [chloroplast] + 0.0025454 prot_P56782 [chloroplast] + 0.00239724 prot_P56790 [chloroplast] + 0.00163125 prot_P60129 [chloroplast] + 0.00139477 prot_P61839 [chloroplast] + 0.00161446 prot_P62095 [chloroplast] + 0.00152104 prot_P62100 [chloroplast] + 0.00138054 prot_P62109 [chloroplast] + 0.00172321 prot_P62113 [chloroplast] => O2, oxygen [chloroplast] + 4 H+, proton [thylakoidLumen] + 2 Plastoquinol-9 [chloroplast]
   Genes: ATTanz_1_CG10590 and ATTanz_1_CG11040 and ATTanz_1_CG11350 and ATTanz_1_CG12230 and ATTanz_1_1G15490 and ATTanz_1_1G42390 and ATTanz_1_1G59910 and ATTanz_1_1G70640 and ATTanz_1_2G14190 and ATTanz_1_2G29960 and ATTanz_1_3G30260 and ATTanz_1_4G14150 and ATTanz_1_5G66040 and AtCg00070 and AtCg00080 and AtCg00220 and AtCg00270 and AtCg00300 and AtCg00550 and AtCg00560 and AtCg00570 and AtCg00580 and AtCg00690 and AtCg00700

354. photosystem II, EC 1.10.3.9
   2 H2O, water [chloroplast] + 4 H+, proton [chloroplast] + 4 Photon [chloroplast] + 2 Plastoquinone-9 [chloroplast] + 0.00847227 prot_G00024 [chloroplast] + 0.00585607 prot_G00137 [chloroplast] + 0.00852701 prot_G00232 [chloroplast] + 0.0043989 prot_G00284 [chloroplast] + 0.00411388 prot_G00503 [chloroplast] + 0.00354605 prot_G00579 [chloroplast] + 0.00334461 prot_G00816 [chloroplast] + 0.00747528 prot_G01199 [chloroplast] + 0.0106338 prot_G01365 [chloroplast] + 0.0170967 prot_G01601 [chloroplast] + 0.0266649 prot_G01696 [chloroplast] + 0.0118793 prot_G01761 [chloroplast] + 0.0033811 prot_G01765 [chloroplast] + 0.0144323 prot_P56761 [chloroplast] + 0.00342562 prot_P56779 [chloroplast] + 0.00150243 prot_P56781 [chloroplast] + 0.0025454 prot_P56782 [chloroplast] + 0.00239724 prot_P56790 [chloroplast] + 0.00163125 prot_P60129 [chloroplast] + 0.00139477 prot_P61839 [chloroplast] + 0.00161446 prot_P62095 [chloroplast] + 0.00152104 prot_P62100 [chloroplast] + 0.00138054 prot_P62109 [chloroplast] + 0.00172321 prot_P62113 [chloroplast] => O2, oxygen [chloroplast] + 4 H+, proton [thylakoidLumen] + 2 Plastoquinol-9 [chloroplast]
   Genes: ATTanz_1_CG10590 and ATTanz_1_CG11030 and ATTanz_1_CG11360 and ATTanz_1_CG12230 and ATTanz_1_1G15490 and ATTanz_1_1G42390 and ATTanz_1_1G59910 and ATTanz_1_1G70640 and ATTanz_1_2G14190 and ATTanz_1_2G29960 and ATTanz_1_3G30260 and ATTanz_1_4G14150 and ATTanz_1_5G66040 and AtCg00070 and AtCg00080 and AtCg00220 and AtCg00270 and AtCg00300 and AtCg00550 and AtCg00560 and AtCg00570 and AtCg00580 and AtCg00690 and AtCg00700

355. photosystem II, EC 1.10.3.9
   2 H2O, water [chloroplast] + 4 H+, proton [chloroplast] + 4 Photon [chloroplast] + 2 Plastoquinone-9 [chloroplast] + 0.00847227 prot_G00024 [chloroplast] + 0.00585607 prot_G00137 [chloroplast] + 0.00852701 prot_G00232 [chloroplast] + 0.0043989 prot_G00284 [chloroplast] + 0.00411388 prot_G00503 [chloroplast] + 0.00354605 prot_G00579 [chloroplast] + 0.00334461 prot_G00816 [chloroplast] + 0.00747528 prot_G01199 [chloroplast] + 0.0106338 prot_G01365 [chloroplast] + 0.0033811 prot_G01568 [chloroplast] + 0.0266649 prot_G01696 [chloroplast] + 0.0170967 prot_G01731 [chloroplast] + 0.0118793 prot_G01761 [chloroplast] + 0.0144323 prot_P56761 [chloroplast] + 0.00342562 prot_P56779 [chloroplast] + 0.00150243 prot_P56781 [chloroplast] + 0.0025454 prot_P56782 [chloroplast] + 0.00239724 prot_P56790 [chloroplast] + 0.00163125 prot_P60129 [chloroplast] + 0.00139477 prot_P61839 [chloroplast] + 0.00161446 prot_P62095 [chloroplast] + 0.00152104 prot_P62100 [chloroplast] + 0.00138054 prot_P62109 [chloroplast] + 0.00172321 prot_P62113 [chloroplast] => O2, oxygen [chloroplast] + 4 H+, proton [thylakoidLumen] + 2 Plastoquinol-9 [chloroplast]
   Genes: ATTanz_1_CG10590 and ATTanz_1_CG10940 and ATTanz_1_CG11450 and ATTanz_1_CG12230 and ATTanz_1_1G15490 and ATTanz_1_1G42390 and ATTanz_1_1G59910 and ATTanz_1_1G70640 and ATTanz_1_2G14190 and ATTanz_1_2G29960 and ATTanz_1_3G30260 and ATTanz_1_4G14150 and ATTanz_1_5G66040 and AtCg00070 and AtCg00080 and AtCg00220 and AtCg00270 and AtCg00300 and AtCg00550 and AtCg00560 and AtCg00570 and AtCg00580 and AtCg00690 and AtCg00700

356. photosystem II, EC 1.10.3.9
   2 H2O, water [chloroplast] + 4 H+, proton [chloroplast] + 4 Photon [chloroplast] + 2 Plastoquinone-9 [chloroplast] + 0.00847227 prot_G00024 [chloroplast] + 0.00585607 prot_G00137 [chloroplast] + 0.00852701 prot_G00232 [chloroplast] + 0.0043989 prot_G00284 [chloroplast] + 0.00411388 prot_G00503 [chloroplast] + 0.00354605 prot_G00579 [chloroplast] + 0.00334461 prot_G00816 [chloroplast] + 0.00747528 prot_G01199 [chloroplast] + 0.0106338 prot_G01365 [chloroplast] + 0.0170967 prot_G01639 [chloroplast] + 0.0266649 prot_G01696 [chloroplast] + 0.0033811 prot_G01722 [chloroplast] + 0.0118793 prot_G01761 [chloroplast] + 0.0144323 prot_P56761 [chloroplast] + 0.00342562 prot_P56779 [chloroplast] + 0.00150243 prot_P56781 [chloroplast] + 0.0025454 prot_P56782 [chloroplast] + 0.00239724 prot_P56790 [chloroplast] + 0.00163125 prot_P60129 [chloroplast] + 0.00139477 prot_P61839 [chloroplast] + 0.00161446 prot_P62095 [chloroplast] + 0.00152104 prot_P62100 [chloroplast] + 0.00138054 prot_P62109 [chloroplast] + 0.00172321 prot_P62113 [chloroplast] => O2, oxygen [chloroplast] + 4 H+, proton [thylakoidLumen] + 2 Plastoquinol-9 [chloroplast]
   Genes: ATTanz_1_CG10590 and ATTanz_1_CG10930 and ATTanz_1_CG11460 and ATTanz_1_CG12230 and ATTanz_1_1G15490 and ATTanz_1_1G42390 and ATTanz_1_1G59910 and ATTanz_1_1G70640 and ATTanz_1_2G14190 and ATTanz_1_2G29960 and ATTanz_1_3G30260 and ATTanz_1_4G14150 and ATTanz_1_5G66040 and AtCg00070 and AtCg00080 and AtCg00220 and AtCg00270 and AtCg00300 and AtCg00550 and AtCg00560 and AtCg00570 and AtCg00580 and AtCg00690 and AtCg00700